One subsystem of 1054460.4 (emmamglass/ProbioticsAndWomensHealth), a genome-scale metabolic model of Streptococcus pseudopneumoniae IS7493: 14 reactions and 12 genes.
The model file names no subsystems; reactions are grouped by the subsystem or pathway that their identifiers have in BiGG, VMH, KEGG or MetaCyc, so a group may be only a fragment of its pathway.
Identifiers like rum:CK1_06990 are KEGG genes, often of other species, which seem to stand in for this genome's matching genes.

- 5-Formyltetrahydrofolate + ATP → ADP + Phosphate + 5-10-Methenyltetrahydrofolate in the cytosol. 5-Formyltetrahydrofolate Cyclo-Ligase (EC 6.3.3.2), encoded by rum:CK1_06990 or std:SPPN_10625 or lcn:C270_04450.
- 2 H+ + Tetrahydrofolate + N-Formyl-GAR ⇌ 5-10-Methenyltetrahydrofolate + GAR + H2O in the cytosol. N2-Formyl-N1-(5-phospho-D-ribosyl)glycinamide formyltransferase (EC 2.1.2.2), encoded by std:SPPN_00780.
- H+ + 10-Formyltetrahydrofolate ⇌ H2O + 5-10-Methenyltetrahydrofolate in the cytosol. Methenyltetrahydrofolate Cyclohydrolase (EC 3.5.4.9), encoded by smb:smi_0869.
- NADPH + 5-10-Methenyltetrahydrofolate ⇌ NADP + 5-10-Methylenetetrahydrofolate in the cytosol. Methylenetetrahydrofolate Dehydrogenase (Nadp+) (EC 1.5.1.5), encoded by smb:smi_0869.
- NADH + H+ + 5-10-Methylenetetrahydrofolate ⇌ NAD + 5-Methyltetrahydrofolate in the cytosol. 5-Methyltetrahydrofolate:Nad+ Oxidoreductase (EC 1.5.1.20), encoded by std:SPPN_03110.
- NADPH + H+ + 5-10-Methylenetetrahydrofolate ⇌ NADP + 5-Methyltetrahydrofolate in the cytosol. 5,10-methylenetetrahydrofolate reductase (FADH)-(NADP) (EC 1.5.1.20), encoded by std:SPPN_03110.
- Folate + 2 NADPH + 2 H+ ⇌ 2 NADP + Tetrahydrofolate in the cytosol. 5,6,7,8-Tetrahydrofolate:Nadp+ Oxidoreductase (EC 1.5.1.3), encoded by serw:FY030_10600 or std:SPPN_07715.
- NADP + Tetrahydrofolate ⇌ NADPH + H+ + Dihydrofolate in the cytosol. 5,6,7,8-tetrahydrofolate:NADP+ oxidoreductase (EC 1.5.1.3), encoded by serw:FY030_10600 or std:SPPN_07715.
- NAD + Dihydrofolate ⇌ NADH + H+ + Folate in the cytosol. Dihydrofolate:NAD+ oxidoreductase (EC 1.5.1.3), encoded by serw:FY030_10600 or std:SPPN_07715.
- 2 NAD + Tetrahydrofolate ⇌ 2 NADH + 2 H+ + Folate in the cytosol. 5,6,7,8-Tetrahydrofolate:NAD+ oxidoreductase (EC 1.5.1.3), encoded by serw:FY030_10600 or std:SPPN_07715.
- NADP + Dihydrofolate ⇌ NADPH + H+ + Folate in the cytosol. Dihydrofolate:NADP+ oxidoreductase (EC 1.5.1.3), encoded by serw:FY030_10600 or std:SPPN_07715.
- NADH + H+ + Dihydrofolate ⇌ NAD + Tetrahydrofolate in the cytosol. 5,6,7,8-Tetrahydrofolate:NAD+ oxidoreductase (EC 1.5.1.3), encoded by serw:FY030_10600 or std:SPPN_07715.
- L-Methionyl-tRNA + 10-Formyltetrahydrofolate ⇌ N-Formylmethionyl-tRNA + H+ + Tetrahydrofolate in the cytosol. 10-Formyltetrahydrofolate:L-methionyl-tRNA N-formyltransferase (EC 2.1.2.9), encoded by eat:EAT1b_2867 or std:SPPN_09250 or exm:U719_10860.
- ATP + Formate + Tetrahydrofolate ⇌ ADP + Phosphate + 10-Formyltetrahydrofolate in the cytosol. Formate--Tetrahydrofolate Ligase (EC 6.3.4.3), encoded by std:SPPN_05955.

Subsystem: One carbon pool by folate